One subsystem of 1314.999 (emmamglass/PATHGENN), a genome-scale metabolic model of Streptococcus pyogenes: 12 reactions and 9 genes.
The model file names no subsystems; reactions are grouped by the subsystem or pathway that their identifiers have in BiGG, VMH, KEGG or MetaCyc, so a group may be only a fragment of its pathway.
The model names genes by KEGG entries, such as spj:MGAS2096_Spy0895. These are probably homologs, not this organism's own genes.

1. Gtp 8,9-Hydrolase, EC 3.5.4.16
   H2O + GTP → Formamidopyrimidine nucleoside triphosphate + H+  (cytosol)
   Genes: spj:MGAS2096_Spy0895 or fva:FV113G1_34140

2. Formamidopyrimidine Nucleoside Triphosphate Amidohydrolase, EC 3.5.4.16
   H2O + Formamidopyrimidine nucleoside triphosphate ⇌ Formate + 2,5-Diaminopyrimidine nucleoside triphosphate + H+  (cytosol)
   Genes: spj:MGAS2096_Spy0895 or fva:FV113G1_34140

3. 2,5-Diaminopyrimidine Nucleoside Triphosphate Mutase, EC 3.5.4.16
   2,5-Diaminopyrimidine nucleoside triphosphate ⇌ 2,5-Diamino-6-(5'-triphosphoryl-3',4'-trihydroxy-2'-oxopentyl)- amino-4-oxopyrimidine  (cytosol)
   Genes: spj:MGAS2096_Spy0895 or fva:FV113G1_34140

4. 2-Amino-4-Hydroxy-6-(Erythro-1,2,3-Trihydroxypropyl) Dihydropteridine Triphosphate Hydrolase, EC 3.5.4.16
   2,5-Diamino-6-(5'-triphosphoryl-3',4'-trihydroxy-2'-oxopentyl)- amino-4-oxopyrimidine → H2O + 7,8-Dihydroneopterin 3'-triphosphate  (cytosol)
   Genes: spj:MGAS2096_Spy0895 or fva:FV113G1_34140

5. Dihydroneopterin triphosphate pyrophosphatase, EC 3.6.1.-, 3.6.1.67
   7,8-Dihydroneopterin 3'-triphosphate + H2O → Dihydroneopterin phosphate + PPi + H+  (cytosol)
   Genes: fre:Franean1_4065

6. Dihydroneopterin Aldolase, EC 4.1.2.25
   Dihydroneopterin ⇌ Glycolaldehyde + 6-hydroxymethyl dihydropterin  (cytosol)
   Genes: sph:MGAS10270_Spy0939

7. 2-Amino-4-hydroxy-6-hydroxymethyl-7,8-dihydropteridine:4-, EC 2.5.1.15
   6-hydroxymethyl dihydropterin + ABEE ⇌ H2O + Dihydropteroate  (cytosol)
   Genes: spa:M6_Spy0820

8. 7,8-dihydrofolate synthetase, EC 6.3.2.12, 6.3.2.17
   ATP + L-Glutamate + Dihydropteroate → ADP + Phosphate + H+ + Dihydrofolate  (cytosol)
   Genes: spi:MGAS10750_Spy0971 or spy:SPy_0814

9. 2-amino-4-hydroxy-6-hydroxymethyldihydropteridine diphosphokinase, EC 2.7.6.3
   ATP + 6-hydroxymethyl dihydropterin ⇌ AMP + 2 H+ + 2-Amino-4-hydroxy-6-hydroxymethyl-7-8-dihydropteridinediphosphate  (cytosol)
   Genes: spy:SPy_1100

10. (2-amino-4-hydroxy-7,8-dihydropteridin-6-yl)methyl-diphosphate:4-aminobenzoate 2-amino-4-hydroxydihydropteridine-6-methenyltransferase, EC 2.5.1.15
   ABEE + 2-Amino-4-hydroxy-6-hydroxymethyl-7-8-dihydropteridinediphosphate → Dihydropteroate + PPi  (cytosol)
   Genes: spa:M6_Spy0820

11. Aminodeoxychorismate Synthase, EC 2.6.1.85
   L-Glutamine + Chorismate ⇌ ADC + L-Glutamate  (cytosol)
   Genes: spy:SPy_1990

12. Aminodeoxychorismate Lyase, EC 4.1.3.38
   ADC → Pyruvate + H+ + ABEE  (cytosol)
   Genes: spy:SPy_1990

Genes: fre:Franean1_4065, spa:M6_Spy0820, spj:MGAS2096_Spy0895, fva:FV113G1_34140, spi:MGAS10750_Spy0971, spy:SPy_0814, sph:MGAS10270_Spy0939, spy:SPy_1990, spy:SPy_1100

Subsystem: Folate biosynthesis